ecModel (SysBioChalmers/EnzymeConstrained_humanModels): Transport (part 25 of 100)
Organism: Homo sapiens
21240 reactions and 2308 genes.
The model file names no subsystems; reactions are grouped by the subsystem or pathway that their identifiers have in BiGG, VMH, KEGG or MetaCyc, so a group may be only a fragment of its pathway.

- 2.17865e-05 prot_P98187 [extracellular] + pmet_HMR_1110 [endoplasmic reticulum] => 12-oxo-20-dihydroxy-LTB4 [endoplasmic reticulum] + H2O [endoplasmic reticulum] + NADP+ [endoplasmic reticulum]. (No4), encoded by CYP4F8.
- 9.10747e-06 prot_Q08477 [extracellular] + pmet_HMR_1110 [endoplasmic reticulum] => 12-oxo-20-dihydroxy-LTB4 [endoplasmic reticulum] + H2O [endoplasmic reticulum] + NADP+ [endoplasmic reticulum]. (No5), encoded by CYP4F3.
- 0.000606502 prot_Q9HBI6 [extracellular] + pmet_HMR_1111 [cytosol] => 12-oxo-20-trihydroxy-LTB4 [cytosol] + H2O [cytosol] + NADP+ [cytosol]. (No1), encoded by CYP4F11.
- 0.000108085 prot_Q6NT55 [extracellular] + pmet_HMR_1111 [cytosol] => 12-oxo-20-trihydroxy-LTB4 [cytosol] + H2O [cytosol] + NADP+ [cytosol]. (No2), encoded by CYP4F22.
- 0.000606502 prot_P78329 [extracellular] + pmet_HMR_1111 [cytosol] => 12-oxo-20-trihydroxy-LTB4 [cytosol] + H2O [cytosol] + NADP+ [cytosol]. (No3), encoded by CYP4F2.
- 2.17865e-05 prot_P98187 [extracellular] + pmet_HMR_1111 [cytosol] => 12-oxo-20-trihydroxy-LTB4 [cytosol] + H2O [cytosol] + NADP+ [cytosol]. (No4), encoded by CYP4F8.
- 9.10747e-06 prot_Q08477 [extracellular] + pmet_HMR_1111 [cytosol] => 12-oxo-20-trihydroxy-LTB4 [cytosol] + H2O [cytosol] + NADP+ [cytosol]. (No5), encoded by CYP4F3.
- 0.000606502 prot_Q9HBI6 [extracellular] + pmet_HMR_1112 [endoplasmic reticulum] => 12-oxo-20-trihydroxy-LTB4 [endoplasmic reticulum] + H2O [endoplasmic reticulum] + NADP+ [endoplasmic reticulum]. (No1), encoded by CYP4F11.
- 0.000108085 prot_Q6NT55 [extracellular] + pmet_HMR_1112 [endoplasmic reticulum] => 12-oxo-20-trihydroxy-LTB4 [endoplasmic reticulum] + H2O [endoplasmic reticulum] + NADP+ [endoplasmic reticulum]. (No2), encoded by CYP4F22.
- 0.000606502 prot_P78329 [extracellular] + pmet_HMR_1112 [endoplasmic reticulum] => 12-oxo-20-trihydroxy-LTB4 [endoplasmic reticulum] + H2O [endoplasmic reticulum] + NADP+ [endoplasmic reticulum]. (No3), encoded by CYP4F2.
- 2.17865e-05 prot_P98187 [extracellular] + pmet_HMR_1112 [endoplasmic reticulum] => 12-oxo-20-trihydroxy-LTB4 [endoplasmic reticulum] + H2O [endoplasmic reticulum] + NADP+ [endoplasmic reticulum]. (No4), encoded by CYP4F8.
- 9.10747e-06 prot_Q08477 [extracellular] + pmet_HMR_1112 [endoplasmic reticulum] => 12-oxo-20-trihydroxy-LTB4 [endoplasmic reticulum] + H2O [endoplasmic reticulum] + NADP+ [endoplasmic reticulum]. (No5), encoded by CYP4F3.
- 1.14312e-06 prot_Q9BTZ2 [extracellular] + pmet_HMR_1116 [cytosol] => 12-oxo-20-carboxy-LTB4 [cytosol] + H+ [cytosol] + NADPH [cytosol]. (No1), encoded by DHRS4.
- 1.14312e-06 prot_P16152 [extracellular] + pmet_HMR_1116 [cytosol] => 12-oxo-20-carboxy-LTB4 [cytosol] + H+ [cytosol] + NADPH [cytosol]. (No2), encoded by CBR1.
- 1.14312e-06 prot_O75828 [extracellular] + pmet_HMR_1116 [cytosol] => 12-oxo-20-carboxy-LTB4 [cytosol] + H+ [cytosol] + NADPH [cytosol]. (No3), encoded by CBR3.
- 1.14312e-06 prot_Q9BTZ2 [extracellular] + pmet_HMR_1117 [endoplasmic reticulum] => 12-oxo-20-carboxy-LTB4 [endoplasmic reticulum] + H+ [endoplasmic reticulum] + NADPH [endoplasmic reticulum]. (No1), encoded by DHRS4.
- 1.14312e-06 prot_P16152 [extracellular] + pmet_HMR_1117 [endoplasmic reticulum] => 12-oxo-20-carboxy-LTB4 [endoplasmic reticulum] + H+ [endoplasmic reticulum] + NADPH [endoplasmic reticulum]. (No2), encoded by CBR1.
- 1.14312e-06 prot_O75828 [extracellular] + pmet_HMR_1117 [endoplasmic reticulum] => 12-oxo-20-carboxy-LTB4 [endoplasmic reticulum] + H+ [endoplasmic reticulum] + NADPH [endoplasmic reticulum]. (No3), encoded by CBR3.
- 2.02758e-07 prot_P10620 [extracellular] + pmet_HMR_1119 [cytosol] => 12-oxo-c-LTB3 [cytosol]. (No1), encoded by MGST1.
- 2.02758e-07 prot_Q9H4Y5 [extracellular] + pmet_HMR_1119 [cytosol] => 12-oxo-c-LTB3 [cytosol]. (No2), encoded by GSTO2.
- 2.02758e-07 prot_P09211 [extracellular] + pmet_HMR_1119 [cytosol] => 12-oxo-c-LTB3 [cytosol]. (No3), encoded by GSTP1.
- 2.02758e-07 prot_Q99735 [extracellular] + pmet_HMR_1119 [cytosol] => 12-oxo-c-LTB3 [cytosol]. (No4), encoded by MGST2.
- 2.02758e-07 prot_O43708 [extracellular] + pmet_HMR_1119 [cytosol] => 12-oxo-c-LTB3 [cytosol]. (No5), encoded by GSTZ1.
- 2.02758e-07 prot_P0CG30 [extracellular] + pmet_HMR_1119 [cytosol] => 12-oxo-c-LTB3 [cytosol]. (No6), encoded by GSTT2B.
- 2.02758e-07 prot_P09488 [extracellular] + pmet_HMR_1119 [cytosol] => 12-oxo-c-LTB3 [cytosol]. (No7), encoded by GSTM1.
- 2.02758e-07 prot_P46439 [extracellular] + pmet_HMR_1119 [cytosol] => 12-oxo-c-LTB3 [cytosol]. (No8), encoded by GSTM5.
- 2.02758e-07 prot_P21266 [extracellular] + pmet_HMR_1119 [cytosol] => 12-oxo-c-LTB3 [cytosol]. (No9), encoded by GSTM3.
- 2.02758e-07 prot_O14880 [extracellular] + pmet_HMR_1119 [cytosol] => 12-oxo-c-LTB3 [cytosol]. (No10), encoded by MGST3.
- 3.7037e-06 prot_O14684 [extracellular] + pmet_HMR_1119 [cytosol] => 12-oxo-c-LTB3 [cytosol]. (No11), encoded by PTGES.
- 2.02758e-07 prot_P78417 [extracellular] + pmet_HMR_1119 [cytosol] => 12-oxo-c-LTB3 [cytosol]. (No12), encoded by GSTO1.
- 2.02758e-07 prot_O60760 [extracellular] + pmet_HMR_1119 [cytosol] => 12-oxo-c-LTB3 [cytosol]. (No13), encoded by HPGDS.
- 2.02758e-07 prot_Q03013 [extracellular] + pmet_HMR_1119 [cytosol] => 12-oxo-c-LTB3 [cytosol]. (No14), encoded by GSTM4.
- 2.02758e-07 prot_O15217 [extracellular] + pmet_HMR_1119 [cytosol] => 12-oxo-c-LTB3 [cytosol]. (No15), encoded by GSTA4.
- 2.02758e-07 prot_Q16772 [extracellular] + pmet_HMR_1119 [cytosol] => 12-oxo-c-LTB3 [cytosol]. (No16), encoded by GSTA3.
- 2.02758e-07 prot_Q7RTV2 [extracellular] + pmet_HMR_1119 [cytosol] => 12-oxo-c-LTB3 [cytosol]. (No17), encoded by GSTA5.
- 2.02758e-07 prot_Q9Y2Q3 [extracellular] + pmet_HMR_1119 [cytosol] => 12-oxo-c-LTB3 [cytosol]. (No18), encoded by GSTK1.
- 2.02758e-07 prot_P28161 [extracellular] + pmet_HMR_1119 [cytosol] => 12-oxo-c-LTB3 [cytosol]. (No19), encoded by GSTM2.
- 2.02758e-07 prot_P08263 [extracellular] + pmet_HMR_1119 [cytosol] => 12-oxo-c-LTB3 [cytosol]. (No20), encoded by GSTA1.
- 2.02758e-07 prot_P09210 [extracellular] + pmet_HMR_1119 [cytosol] => 12-oxo-c-LTB3 [cytosol]. (No21), encoded by GSTA2.
- 2.02758e-07 prot_P10620 [extracellular] + pmet_HMR_1120 [mitochondria] => 12-oxo-c-LTB3 [mitochondria]. (No1), encoded by MGST1.
- 2.02758e-07 prot_Q9H4Y5 [extracellular] + pmet_HMR_1120 [mitochondria] => 12-oxo-c-LTB3 [mitochondria]. (No2), encoded by GSTO2.
- 2.02758e-07 prot_P09211 [extracellular] + pmet_HMR_1120 [mitochondria] => 12-oxo-c-LTB3 [mitochondria]. (No3), encoded by GSTP1.
- 2.02758e-07 prot_Q99735 [extracellular] + pmet_HMR_1120 [mitochondria] => 12-oxo-c-LTB3 [mitochondria]. (No4), encoded by MGST2.
- 2.02758e-07 prot_O43708 [extracellular] + pmet_HMR_1120 [mitochondria] => 12-oxo-c-LTB3 [mitochondria]. (No5), encoded by GSTZ1.
- 2.02758e-07 prot_P0CG30 [extracellular] + pmet_HMR_1120 [mitochondria] => 12-oxo-c-LTB3 [mitochondria]. (No6), encoded by GSTT2B.
- 2.02758e-07 prot_P09488 [extracellular] + pmet_HMR_1120 [mitochondria] => 12-oxo-c-LTB3 [mitochondria]. (No7), encoded by GSTM1.
- 2.02758e-07 prot_P46439 [extracellular] + pmet_HMR_1120 [mitochondria] => 12-oxo-c-LTB3 [mitochondria]. (No8), encoded by GSTM5.
- 2.02758e-07 prot_P21266 [extracellular] + pmet_HMR_1120 [mitochondria] => 12-oxo-c-LTB3 [mitochondria]. (No9), encoded by GSTM3.
- 2.02758e-07 prot_O14880 [extracellular] + pmet_HMR_1120 [mitochondria] => 12-oxo-c-LTB3 [mitochondria]. (No10), encoded by MGST3.
- 3.7037e-06 prot_O14684 [extracellular] + pmet_HMR_1120 [mitochondria] => 12-oxo-c-LTB3 [mitochondria]. (No11), encoded by PTGES.
- 2.02758e-07 prot_P78417 [extracellular] + pmet_HMR_1120 [mitochondria] => 12-oxo-c-LTB3 [mitochondria]. (No12), encoded by GSTO1.
- 2.02758e-07 prot_O60760 [extracellular] + pmet_HMR_1120 [mitochondria] => 12-oxo-c-LTB3 [mitochondria]. (No13), encoded by HPGDS.
- 2.02758e-07 prot_Q03013 [extracellular] + pmet_HMR_1120 [mitochondria] => 12-oxo-c-LTB3 [mitochondria]. (No14), encoded by GSTM4.
- 2.02758e-07 prot_O15217 [extracellular] + pmet_HMR_1120 [mitochondria] => 12-oxo-c-LTB3 [mitochondria]. (No15), encoded by GSTA4.
- 2.02758e-07 prot_Q16772 [extracellular] + pmet_HMR_1120 [mitochondria] => 12-oxo-c-LTB3 [mitochondria]. (No16), encoded by GSTA3.
- 2.02758e-07 prot_Q7RTV2 [extracellular] + pmet_HMR_1120 [mitochondria] => 12-oxo-c-LTB3 [mitochondria]. (No17), encoded by GSTA5.
- 2.02758e-07 prot_Q9Y2Q3 [extracellular] + pmet_HMR_1120 [mitochondria] => 12-oxo-c-LTB3 [mitochondria]. (No18), encoded by GSTK1.
- 2.02758e-07 prot_P28161 [extracellular] + pmet_HMR_1120 [mitochondria] => 12-oxo-c-LTB3 [mitochondria]. (No19), encoded by GSTM2.
- 2.02758e-07 prot_P08263 [extracellular] + pmet_HMR_1120 [mitochondria] => 12-oxo-c-LTB3 [mitochondria]. (No20), encoded by GSTA1.
- 2.02758e-07 prot_P09210 [extracellular] + pmet_HMR_1120 [mitochondria] => 12-oxo-c-LTB3 [mitochondria]. (No21), encoded by GSTA2.
- 2.02758e-07 prot_P10620 [extracellular] + pmet_HMR_1121 [endoplasmic reticulum] => 12-oxo-c-LTB3 [endoplasmic reticulum]. (No1), encoded by MGST1.
- 2.02758e-07 prot_Q9H4Y5 [extracellular] + pmet_HMR_1121 [endoplasmic reticulum] => 12-oxo-c-LTB3 [endoplasmic reticulum]. (No2), encoded by GSTO2.
- 2.02758e-07 prot_P09211 [extracellular] + pmet_HMR_1121 [endoplasmic reticulum] => 12-oxo-c-LTB3 [endoplasmic reticulum]. (No3), encoded by GSTP1.
- 2.02758e-07 prot_Q99735 [extracellular] + pmet_HMR_1121 [endoplasmic reticulum] => 12-oxo-c-LTB3 [endoplasmic reticulum]. (No4), encoded by MGST2.
- 2.02758e-07 prot_O43708 [extracellular] + pmet_HMR_1121 [endoplasmic reticulum] => 12-oxo-c-LTB3 [endoplasmic reticulum]. (No5), encoded by GSTZ1.
- 2.02758e-07 prot_P0CG30 [extracellular] + pmet_HMR_1121 [endoplasmic reticulum] => 12-oxo-c-LTB3 [endoplasmic reticulum]. (No6), encoded by GSTT2B.
- 2.02758e-07 prot_P09488 [extracellular] + pmet_HMR_1121 [endoplasmic reticulum] => 12-oxo-c-LTB3 [endoplasmic reticulum]. (No7), encoded by GSTM1.
- 2.02758e-07 prot_P46439 [extracellular] + pmet_HMR_1121 [endoplasmic reticulum] => 12-oxo-c-LTB3 [endoplasmic reticulum]. (No8), encoded by GSTM5.
- 2.02758e-07 prot_P21266 [extracellular] + pmet_HMR_1121 [endoplasmic reticulum] => 12-oxo-c-LTB3 [endoplasmic reticulum]. (No9), encoded by GSTM3.
- 2.02758e-07 prot_O14880 [extracellular] + pmet_HMR_1121 [endoplasmic reticulum] => 12-oxo-c-LTB3 [endoplasmic reticulum]. (No10), encoded by MGST3.
- 3.7037e-06 prot_O14684 [extracellular] + pmet_HMR_1121 [endoplasmic reticulum] => 12-oxo-c-LTB3 [endoplasmic reticulum]. (No11), encoded by PTGES.
- 2.02758e-07 prot_P78417 [extracellular] + pmet_HMR_1121 [endoplasmic reticulum] => 12-oxo-c-LTB3 [endoplasmic reticulum]. (No12), encoded by GSTO1.
- 2.02758e-07 prot_O60760 [extracellular] + pmet_HMR_1121 [endoplasmic reticulum] => 12-oxo-c-LTB3 [endoplasmic reticulum]. (No13), encoded by HPGDS.
- 2.02758e-07 prot_Q03013 [extracellular] + pmet_HMR_1121 [endoplasmic reticulum] => 12-oxo-c-LTB3 [endoplasmic reticulum]. (No14), encoded by GSTM4.
- 2.02758e-07 prot_O15217 [extracellular] + pmet_HMR_1121 [endoplasmic reticulum] => 12-oxo-c-LTB3 [endoplasmic reticulum]. (No15), encoded by GSTA4.
- 2.02758e-07 prot_Q16772 [extracellular] + pmet_HMR_1121 [endoplasmic reticulum] => 12-oxo-c-LTB3 [endoplasmic reticulum]. (No16), encoded by GSTA3.
- 2.02758e-07 prot_Q7RTV2 [extracellular] + pmet_HMR_1121 [endoplasmic reticulum] => 12-oxo-c-LTB3 [endoplasmic reticulum]. (No17), encoded by GSTA5.
- 2.02758e-07 prot_Q9Y2Q3 [extracellular] + pmet_HMR_1121 [endoplasmic reticulum] => 12-oxo-c-LTB3 [endoplasmic reticulum]. (No18), encoded by GSTK1.
- 2.02758e-07 prot_P28161 [extracellular] + pmet_HMR_1121 [endoplasmic reticulum] => 12-oxo-c-LTB3 [endoplasmic reticulum]. (No19), encoded by GSTM2.
- 2.02758e-07 prot_P08263 [extracellular] + pmet_HMR_1121 [endoplasmic reticulum] => 12-oxo-c-LTB3 [endoplasmic reticulum]. (No20), encoded by GSTA1.
- 2.02758e-07 prot_P09210 [extracellular] + pmet_HMR_1121 [endoplasmic reticulum] => 12-oxo-c-LTB3 [endoplasmic reticulum]. (No21), encoded by GSTA2.
- 2.02758e-07 prot_P10620 [extracellular] + pmet_HMR_1122 [peroxisome] => 12-oxo-c-LTB3 [peroxisome]. (No1), encoded by MGST1.
- 2.02758e-07 prot_Q9H4Y5 [extracellular] + pmet_HMR_1122 [peroxisome] => 12-oxo-c-LTB3 [peroxisome]. (No2), encoded by GSTO2.
- 2.02758e-07 prot_P09211 [extracellular] + pmet_HMR_1122 [peroxisome] => 12-oxo-c-LTB3 [peroxisome]. (No3), encoded by GSTP1.
- 2.02758e-07 prot_Q99735 [extracellular] + pmet_HMR_1122 [peroxisome] => 12-oxo-c-LTB3 [peroxisome]. (No4), encoded by MGST2.
- 2.02758e-07 prot_O43708 [extracellular] + pmet_HMR_1122 [peroxisome] => 12-oxo-c-LTB3 [peroxisome]. (No5), encoded by GSTZ1.
- 2.02758e-07 prot_P0CG30 [extracellular] + pmet_HMR_1122 [peroxisome] => 12-oxo-c-LTB3 [peroxisome]. (No6), encoded by GSTT2B.
- 2.02758e-07 prot_P09488 [extracellular] + pmet_HMR_1122 [peroxisome] => 12-oxo-c-LTB3 [peroxisome]. (No7), encoded by GSTM1.
- 2.02758e-07 prot_P46439 [extracellular] + pmet_HMR_1122 [peroxisome] => 12-oxo-c-LTB3 [peroxisome]. (No8), encoded by GSTM5.
- 2.02758e-07 prot_P21266 [extracellular] + pmet_HMR_1122 [peroxisome] => 12-oxo-c-LTB3 [peroxisome]. (No9), encoded by GSTM3.
- 2.02758e-07 prot_O14880 [extracellular] + pmet_HMR_1122 [peroxisome] => 12-oxo-c-LTB3 [peroxisome]. (No10), encoded by MGST3.
- 3.7037e-06 prot_O14684 [extracellular] + pmet_HMR_1122 [peroxisome] => 12-oxo-c-LTB3 [peroxisome]. (No11), encoded by PTGES.
- 2.02758e-07 prot_P78417 [extracellular] + pmet_HMR_1122 [peroxisome] => 12-oxo-c-LTB3 [peroxisome]. (No12), encoded by GSTO1.
- 2.02758e-07 prot_O60760 [extracellular] + pmet_HMR_1122 [peroxisome] => 12-oxo-c-LTB3 [peroxisome]. (No13), encoded by HPGDS.
- 2.02758e-07 prot_Q03013 [extracellular] + pmet_HMR_1122 [peroxisome] => 12-oxo-c-LTB3 [peroxisome]. (No14), encoded by GSTM4.
- 2.02758e-07 prot_O15217 [extracellular] + pmet_HMR_1122 [peroxisome] => 12-oxo-c-LTB3 [peroxisome]. (No15), encoded by GSTA4.
- 2.02758e-07 prot_Q16772 [extracellular] + pmet_HMR_1122 [peroxisome] => 12-oxo-c-LTB3 [peroxisome]. (No16), encoded by GSTA3.
- 2.02758e-07 prot_Q7RTV2 [extracellular] + pmet_HMR_1122 [peroxisome] => 12-oxo-c-LTB3 [peroxisome]. (No17), encoded by GSTA5.
- 2.02758e-07 prot_Q9Y2Q3 [extracellular] + pmet_HMR_1122 [peroxisome] => 12-oxo-c-LTB3 [peroxisome]. (No18), encoded by GSTK1.
- 2.02758e-07 prot_P28161 [extracellular] + pmet_HMR_1122 [peroxisome] => 12-oxo-c-LTB3 [peroxisome]. (No19), encoded by GSTM2.
- 2.02758e-07 prot_P08263 [extracellular] + pmet_HMR_1122 [peroxisome] => 12-oxo-c-LTB3 [peroxisome]. (No20), encoded by GSTA1.
- 2.02758e-07 prot_P09210 [extracellular] + pmet_HMR_1122 [peroxisome] => 12-oxo-c-LTB3 [peroxisome]. (No21), encoded by GSTA2.
- 1.14312e-06 prot_Q9BTZ2 [extracellular] + pmet_HMR_1123 [cytosol] => 12-oxo-c-LTB3 [cytosol] + H+ [cytosol] + NADPH [cytosol]. (No1), encoded by DHRS4.
- 1.14312e-06 prot_P16152 [extracellular] + pmet_HMR_1123 [cytosol] => 12-oxo-c-LTB3 [cytosol] + H+ [cytosol] + NADPH [cytosol]. (No2), encoded by CBR1.
- 1.14312e-06 prot_O75828 [extracellular] + pmet_HMR_1123 [cytosol] => 12-oxo-c-LTB3 [cytosol] + H+ [cytosol] + NADPH [cytosol]. (No3), encoded by CBR3.
- 1.14312e-06 prot_Q9BTZ2 [extracellular] + pmet_HMR_1124 [mitochondria] => 12-oxo-c-LTB3 [mitochondria] + H+ [mitochondria] + NADPH [mitochondria]. (No1), encoded by DHRS4.
- 1.14312e-06 prot_P16152 [extracellular] + pmet_HMR_1124 [mitochondria] => 12-oxo-c-LTB3 [mitochondria] + H+ [mitochondria] + NADPH [mitochondria]. (No2), encoded by CBR1.
- 1.14312e-06 prot_O75828 [extracellular] + pmet_HMR_1124 [mitochondria] => 12-oxo-c-LTB3 [mitochondria] + H+ [mitochondria] + NADPH [mitochondria]. (No3), encoded by CBR3.
- 1.14312e-06 prot_Q9BTZ2 [extracellular] + pmet_HMR_1125 [peroxisome] => 12-oxo-c-LTB3 [peroxisome] + H+ [peroxisome] + NADPH [peroxisome]. (No1), encoded by DHRS4.
- 1.14312e-06 prot_P16152 [extracellular] + pmet_HMR_1125 [peroxisome] => 12-oxo-c-LTB3 [peroxisome] + H+ [peroxisome] + NADPH [peroxisome]. (No2), encoded by CBR1.
- 1.14312e-06 prot_O75828 [extracellular] + pmet_HMR_1125 [peroxisome] => 12-oxo-c-LTB3 [peroxisome] + H+ [peroxisome] + NADPH [peroxisome]. (No3), encoded by CBR3.
- 0.000606502 prot_Q9HBI6 [extracellular] + pmet_HMR_1126 [cytosol] => 20-OH-LTB4 [cytosol] + H2O [cytosol] + NADP+ [cytosol]. (No1), encoded by CYP4F11.
- 0.000108085 prot_Q6NT55 [extracellular] + pmet_HMR_1126 [cytosol] => 20-OH-LTB4 [cytosol] + H2O [cytosol] + NADP+ [cytosol]. (No2), encoded by CYP4F22.
- 0.000606502 prot_P78329 [extracellular] + pmet_HMR_1126 [cytosol] => 20-OH-LTB4 [cytosol] + H2O [cytosol] + NADP+ [cytosol]. (No3), encoded by CYP4F2.
- 2.17865e-05 prot_P98187 [extracellular] + pmet_HMR_1126 [cytosol] => 20-OH-LTB4 [cytosol] + H2O [cytosol] + NADP+ [cytosol]. (No4), encoded by CYP4F8.
- 9.10747e-06 prot_Q08477 [extracellular] + pmet_HMR_1126 [cytosol] => 20-OH-LTB4 [cytosol] + H2O [cytosol] + NADP+ [cytosol]. (No5), encoded by CYP4F3.
- 0.000606502 prot_Q9HBI6 [extracellular] + pmet_HMR_1127 [mitochondria] => 20-OH-LTB4 [mitochondria] + H2O [mitochondria] + NADP+ [mitochondria]. (No1), encoded by CYP4F11.
- 0.000108085 prot_Q6NT55 [extracellular] + pmet_HMR_1127 [mitochondria] => 20-OH-LTB4 [mitochondria] + H2O [mitochondria] + NADP+ [mitochondria]. (No2), encoded by CYP4F22.
- 0.000606502 prot_P78329 [extracellular] + pmet_HMR_1127 [mitochondria] => 20-OH-LTB4 [mitochondria] + H2O [mitochondria] + NADP+ [mitochondria]. (No3), encoded by CYP4F2.
- 2.17865e-05 prot_P98187 [extracellular] + pmet_HMR_1127 [mitochondria] => 20-OH-LTB4 [mitochondria] + H2O [mitochondria] + NADP+ [mitochondria]. (No4), encoded by CYP4F8.
- 9.10747e-06 prot_Q08477 [extracellular] + pmet_HMR_1127 [mitochondria] => 20-OH-LTB4 [mitochondria] + H2O [mitochondria] + NADP+ [mitochondria]. (No5), encoded by CYP4F3.
- 0.000606502 prot_Q9HBI6 [extracellular] + pmet_HMR_1128 [endoplasmic reticulum] => 20-OH-LTB4 [endoplasmic reticulum] + H2O [endoplasmic reticulum] + NADP+ [endoplasmic reticulum]. (No1), encoded by CYP4F11.
- 0.000108085 prot_Q6NT55 [extracellular] + pmet_HMR_1128 [endoplasmic reticulum] => 20-OH-LTB4 [endoplasmic reticulum] + H2O [endoplasmic reticulum] + NADP+ [endoplasmic reticulum]. (No2), encoded by CYP4F22.
- 0.000606502 prot_P78329 [extracellular] + pmet_HMR_1128 [endoplasmic reticulum] => 20-OH-LTB4 [endoplasmic reticulum] + H2O [endoplasmic reticulum] + NADP+ [endoplasmic reticulum]. (No3), encoded by CYP4F2.
- 2.17865e-05 prot_P98187 [extracellular] + pmet_HMR_1128 [endoplasmic reticulum] => 20-OH-LTB4 [endoplasmic reticulum] + H2O [endoplasmic reticulum] + NADP+ [endoplasmic reticulum]. (No4), encoded by CYP4F8.
- 9.10747e-06 prot_Q08477 [extracellular] + pmet_HMR_1128 [endoplasmic reticulum] => 20-OH-LTB4 [endoplasmic reticulum] + H2O [endoplasmic reticulum] + NADP+ [endoplasmic reticulum]. (No5), encoded by CYP4F3.
- 0.00649773 prot_Q8IWW8 [extracellular] + pmet_HMR_1129 [cytosol] => 20-oxo-LTB4 [cytosol] + H+ [cytosol] + NADH [cytosol]. (No1), encoded by ADHFE1.
- 0.000387417 prot_P28332 [extracellular] + pmet_HMR_1129 [cytosol] => 20-oxo-LTB4 [cytosol] + H+ [cytosol] + NADH [cytosol]. (No2), encoded by ADH6.
- 0.000387417 prot_P07327 [extracellular] + pmet_HMR_1129 [cytosol] => 20-oxo-LTB4 [cytosol] + H+ [cytosol] + NADH [cytosol]. (No3), encoded by ADH1A.
- 0.000387417 prot_P40394 [extracellular] + pmet_HMR_1129 [cytosol] => 20-oxo-LTB4 [cytosol] + H+ [cytosol] + NADH [cytosol]. (No4), encoded by ADH7.
- 0.000387417 prot_P00325 [extracellular] + pmet_HMR_1129 [cytosol] => 20-oxo-LTB4 [cytosol] + H+ [cytosol] + NADH [cytosol]. (No5), encoded by ADH1B.
- 1.52877e-07 prot_P11766 [extracellular] + pmet_HMR_1129 [cytosol] => 20-oxo-LTB4 [cytosol] + H+ [cytosol] + NADH [cytosol]. (No6), encoded by ADH5.
- 0.000387417 prot_P00326 [extracellular] + pmet_HMR_1129 [cytosol] => 20-oxo-LTB4 [cytosol] + H+ [cytosol] + NADH [cytosol]. (No7), encoded by ADH1C.
- 0.00649773 prot_Q8IWW8 [extracellular] + pmet_HMR_1130 [mitochondria] => 20-oxo-LTB4 [mitochondria] + H+ [mitochondria] + NADH [mitochondria]. (No1), encoded by ADHFE1.
- 0.000387417 prot_P28332 [extracellular] + pmet_HMR_1130 [mitochondria] => 20-oxo-LTB4 [mitochondria] + H+ [mitochondria] + NADH [mitochondria]. (No2), encoded by ADH6.
- 0.000387417 prot_P07327 [extracellular] + pmet_HMR_1130 [mitochondria] => 20-oxo-LTB4 [mitochondria] + H+ [mitochondria] + NADH [mitochondria]. (No3), encoded by ADH1A.
- 0.000387417 prot_P40394 [extracellular] + pmet_HMR_1130 [mitochondria] => 20-oxo-LTB4 [mitochondria] + H+ [mitochondria] + NADH [mitochondria]. (No4), encoded by ADH7.
- 0.000387417 prot_P00325 [extracellular] + pmet_HMR_1130 [mitochondria] => 20-oxo-LTB4 [mitochondria] + H+ [mitochondria] + NADH [mitochondria]. (No5), encoded by ADH1B.
- 1.52877e-07 prot_P11766 [extracellular] + pmet_HMR_1130 [mitochondria] => 20-oxo-LTB4 [mitochondria] + H+ [mitochondria] + NADH [mitochondria]. (No6), encoded by ADH5.
- 0.000387417 prot_P00326 [extracellular] + pmet_HMR_1130 [mitochondria] => 20-oxo-LTB4 [mitochondria] + H+ [mitochondria] + NADH [mitochondria]. (No7), encoded by ADH1C.
- 0.00649773 prot_Q8IWW8 [extracellular] + pmet_HMR_1131 [endoplasmic reticulum] => 20-oxo-LTB4 [endoplasmic reticulum] + H+ [endoplasmic reticulum] + NADH [endoplasmic reticulum]. (No1), encoded by ADHFE1.
- 0.000387417 prot_P28332 [extracellular] + pmet_HMR_1131 [endoplasmic reticulum] => 20-oxo-LTB4 [endoplasmic reticulum] + H+ [endoplasmic reticulum] + NADH [endoplasmic reticulum]. (No2), encoded by ADH6.
- 0.000387417 prot_P07327 [extracellular] + pmet_HMR_1131 [endoplasmic reticulum] => 20-oxo-LTB4 [endoplasmic reticulum] + H+ [endoplasmic reticulum] + NADH [endoplasmic reticulum]. (No3), encoded by ADH1A.
- 0.000387417 prot_P40394 [extracellular] + pmet_HMR_1131 [endoplasmic reticulum] => 20-oxo-LTB4 [endoplasmic reticulum] + H+ [endoplasmic reticulum] + NADH [endoplasmic reticulum]. (No4), encoded by ADH7.
- 0.000387417 prot_P00325 [extracellular] + pmet_HMR_1131 [endoplasmic reticulum] => 20-oxo-LTB4 [endoplasmic reticulum] + H+ [endoplasmic reticulum] + NADH [endoplasmic reticulum]. (No5), encoded by ADH1B.
- 1.52877e-07 prot_P11766 [extracellular] + pmet_HMR_1131 [endoplasmic reticulum] => 20-oxo-LTB4 [endoplasmic reticulum] + H+ [endoplasmic reticulum] + NADH [endoplasmic reticulum]. (No6), encoded by ADH5.
- 0.000387417 prot_P00326 [extracellular] + pmet_HMR_1131 [endoplasmic reticulum] => 20-oxo-LTB4 [endoplasmic reticulum] + H+ [endoplasmic reticulum] + NADH [endoplasmic reticulum]. (No7), encoded by ADH1C.
- 1.15741e-06 prot_P51648 [extracellular] + pmet_HMR_1132 [cytosol] => 20-oxo-LTB4 [cytosol] + H2O [cytosol] + NAD+ [cytosol]. (No1), encoded by ALDH3A2.
- 1.15741e-06 prot_P05091 [extracellular] + pmet_HMR_1132 [cytosol] => 20-oxo-LTB4 [cytosol] + H2O [cytosol] + NAD+ [cytosol]. (No2), encoded by ALDH2.
- 1.15741e-06 prot_P30837 [extracellular] + pmet_HMR_1132 [cytosol] => 20-oxo-LTB4 [cytosol] + H2O [cytosol] + NAD+ [cytosol]. (No3), encoded by ALDH1B1.
- 1.15741e-06 prot_P49189 [extracellular] + pmet_HMR_1132 [cytosol] => 20-oxo-LTB4 [cytosol] + H2O [cytosol] + NAD+ [cytosol]. (No4), encoded by ALDH9A1.
- 1.15741e-06 prot_P49419 [extracellular] + pmet_HMR_1132 [cytosol] => 20-oxo-LTB4 [cytosol] + H2O [cytosol] + NAD+ [cytosol]. (No5), encoded by ALDH7A1.
- 1.15741e-06 prot_P51648 [extracellular] + pmet_HMR_1133 [mitochondria] => 20-oxo-LTB4 [mitochondria] + H2O [mitochondria] + NAD+ [mitochondria]. (No1), encoded by ALDH3A2.
- 1.15741e-06 prot_P05091 [extracellular] + pmet_HMR_1133 [mitochondria] => 20-oxo-LTB4 [mitochondria] + H2O [mitochondria] + NAD+ [mitochondria]. (No2), encoded by ALDH2.
- 1.15741e-06 prot_P30837 [extracellular] + pmet_HMR_1133 [mitochondria] => 20-oxo-LTB4 [mitochondria] + H2O [mitochondria] + NAD+ [mitochondria]. (No3), encoded by ALDH1B1.
- 1.15741e-06 prot_P49189 [extracellular] + pmet_HMR_1133 [mitochondria] => 20-oxo-LTB4 [mitochondria] + H2O [mitochondria] + NAD+ [mitochondria]. (No4), encoded by ALDH9A1.
- 1.15741e-06 prot_P49419 [extracellular] + pmet_HMR_1133 [mitochondria] => 20-oxo-LTB4 [mitochondria] + H2O [mitochondria] + NAD+ [mitochondria]. (No5), encoded by ALDH7A1.
- 1.15741e-06 prot_P51648 [extracellular] + pmet_HMR_1134 [endoplasmic reticulum] => 20-oxo-LTB4 [endoplasmic reticulum] + H2O [endoplasmic reticulum] + NAD+ [endoplasmic reticulum]. (No1), encoded by ALDH3A2.
- 1.15741e-06 prot_P05091 [extracellular] + pmet_HMR_1134 [endoplasmic reticulum] => 20-oxo-LTB4 [endoplasmic reticulum] + H2O [endoplasmic reticulum] + NAD+ [endoplasmic reticulum]. (No2), encoded by ALDH2.
- 1.15741e-06 prot_P30837 [extracellular] + pmet_HMR_1134 [endoplasmic reticulum] => 20-oxo-LTB4 [endoplasmic reticulum] + H2O [endoplasmic reticulum] + NAD+ [endoplasmic reticulum]. (No3), encoded by ALDH1B1.
- 1.15741e-06 prot_P49189 [extracellular] + pmet_HMR_1134 [endoplasmic reticulum] => 20-oxo-LTB4 [endoplasmic reticulum] + H2O [endoplasmic reticulum] + NAD+ [endoplasmic reticulum]. (No4), encoded by ALDH9A1.
- 1.15741e-06 prot_P49419 [extracellular] + pmet_HMR_1134 [endoplasmic reticulum] => 20-oxo-LTB4 [endoplasmic reticulum] + H2O [endoplasmic reticulum] + NAD+ [endoplasmic reticulum]. (No5), encoded by ALDH7A1.
- 0.000606502 prot_Q9HBI6 [extracellular] + pmet_HMR_1137 [cytosol] => 20-dihydroxy-LTB4 [cytosol] + H2O [cytosol] + NADP+ [cytosol]. (No1), encoded by CYP4F11.
- 0.000108085 prot_Q6NT55 [extracellular] + pmet_HMR_1137 [cytosol] => 20-dihydroxy-LTB4 [cytosol] + H2O [cytosol] + NADP+ [cytosol]. (No2), encoded by CYP4F22.
- 0.000606502 prot_P78329 [extracellular] + pmet_HMR_1137 [cytosol] => 20-dihydroxy-LTB4 [cytosol] + H2O [cytosol] + NADP+ [cytosol]. (No3), encoded by CYP4F2.
- 2.17865e-05 prot_P98187 [extracellular] + pmet_HMR_1137 [cytosol] => 20-dihydroxy-LTB4 [cytosol] + H2O [cytosol] + NADP+ [cytosol]. (No4), encoded by CYP4F8.
- 9.10747e-06 prot_Q08477 [extracellular] + pmet_HMR_1137 [cytosol] => 20-dihydroxy-LTB4 [cytosol] + H2O [cytosol] + NADP+ [cytosol]. (No5), encoded by CYP4F3.
- 0.000606502 prot_Q9HBI6 [extracellular] + pmet_HMR_1138 [endoplasmic reticulum] => 20-dihydroxy-LTB4 [endoplasmic reticulum] + H2O [endoplasmic reticulum] + NADP+ [endoplasmic reticulum]. (No1), encoded by CYP4F11.
- 0.000108085 prot_Q6NT55 [extracellular] + pmet_HMR_1138 [endoplasmic reticulum] => 20-dihydroxy-LTB4 [endoplasmic reticulum] + H2O [endoplasmic reticulum] + NADP+ [endoplasmic reticulum]. (No2), encoded by CYP4F22.
- 0.000606502 prot_P78329 [extracellular] + pmet_HMR_1138 [endoplasmic reticulum] => 20-dihydroxy-LTB4 [endoplasmic reticulum] + H2O [endoplasmic reticulum] + NADP+ [endoplasmic reticulum]. (No3), encoded by CYP4F2.
- 2.17865e-05 prot_P98187 [extracellular] + pmet_HMR_1138 [endoplasmic reticulum] => 20-dihydroxy-LTB4 [endoplasmic reticulum] + H2O [endoplasmic reticulum] + NADP+ [endoplasmic reticulum]. (No4), encoded by CYP4F8.
- 9.10747e-06 prot_Q08477 [extracellular] + pmet_HMR_1138 [endoplasmic reticulum] => 20-dihydroxy-LTB4 [endoplasmic reticulum] + H2O [endoplasmic reticulum] + NADP+ [endoplasmic reticulum]. (No5), encoded by CYP4F3.
- 0.000606502 prot_Q9HBI6 [extracellular] + pmet_HMR_1139 [cytosol] => 20-trihydroxy-LTB4 [cytosol] + H2O [cytosol] + NADP+ [cytosol]. (No1), encoded by CYP4F11.
- 0.000108085 prot_Q6NT55 [extracellular] + pmet_HMR_1139 [cytosol] => 20-trihydroxy-LTB4 [cytosol] + H2O [cytosol] + NADP+ [cytosol]. (No2), encoded by CYP4F22.
- 0.000606502 prot_P78329 [extracellular] + pmet_HMR_1139 [cytosol] => 20-trihydroxy-LTB4 [cytosol] + H2O [cytosol] + NADP+ [cytosol]. (No3), encoded by CYP4F2.
- 2.17865e-05 prot_P98187 [extracellular] + pmet_HMR_1139 [cytosol] => 20-trihydroxy-LTB4 [cytosol] + H2O [cytosol] + NADP+ [cytosol]. (No4), encoded by CYP4F8.
- 9.10747e-06 prot_Q08477 [extracellular] + pmet_HMR_1139 [cytosol] => 20-trihydroxy-LTB4 [cytosol] + H2O [cytosol] + NADP+ [cytosol]. (No5), encoded by CYP4F3.
- 0.000606502 prot_Q9HBI6 [extracellular] + pmet_HMR_1140 [endoplasmic reticulum] => 20-trihydroxy-LTB4 [endoplasmic reticulum] + H2O [endoplasmic reticulum] + NADP+ [endoplasmic reticulum]. (No1), encoded by CYP4F11.
- 0.000108085 prot_Q6NT55 [extracellular] + pmet_HMR_1140 [endoplasmic reticulum] => 20-trihydroxy-LTB4 [endoplasmic reticulum] + H2O [endoplasmic reticulum] + NADP+ [endoplasmic reticulum]. (No2), encoded by CYP4F22.
- 0.000606502 prot_P78329 [extracellular] + pmet_HMR_1140 [endoplasmic reticulum] => 20-trihydroxy-LTB4 [endoplasmic reticulum] + H2O [endoplasmic reticulum] + NADP+ [endoplasmic reticulum]. (No3), encoded by CYP4F2.
- 2.17865e-05 prot_P98187 [extracellular] + pmet_HMR_1140 [endoplasmic reticulum] => 20-trihydroxy-LTB4 [endoplasmic reticulum] + H2O [endoplasmic reticulum] + NADP+ [endoplasmic reticulum]. (No4), encoded by CYP4F8.
- 9.10747e-06 prot_Q08477 [extracellular] + pmet_HMR_1140 [endoplasmic reticulum] => 20-trihydroxy-LTB4 [endoplasmic reticulum] + H2O [endoplasmic reticulum] + NADP+ [endoplasmic reticulum]. (No5), encoded by CYP4F3.
- 1.55183e-06 prot_Q9BTZ2 [extracellular] + pmet_HMR_1146 [cytosol] => 6-trans-LTB4 [cytosol] + NADP+ [cytosol]. (No1), encoded by DHRS4.
- 1.55183e-06 prot_P16152 [extracellular] + pmet_HMR_1146 [cytosol] => 6-trans-LTB4 [cytosol] + NADP+ [cytosol]. (No2), encoded by CBR1.
- 1.55183e-06 prot_O75828 [extracellular] + pmet_HMR_1146 [cytosol] => 6-trans-LTB4 [cytosol] + NADP+ [cytosol]. (No3), encoded by CBR3.
- 1.55183e-06 prot_Q9BTZ2 [extracellular] + pmet_HMR_1147 [mitochondria] => 6-trans-LTB4 [mitochondria] + NADP+ [mitochondria]. (No1), encoded by DHRS4.
- 1.55183e-06 prot_P16152 [extracellular] + pmet_HMR_1147 [mitochondria] => 6-trans-LTB4 [mitochondria] + NADP+ [mitochondria]. (No2), encoded by CBR1.
- 1.55183e-06 prot_O75828 [extracellular] + pmet_HMR_1147 [mitochondria] => 6-trans-LTB4 [mitochondria] + NADP+ [mitochondria]. (No3), encoded by CBR3.
- 1.55183e-06 prot_Q9BTZ2 [extracellular] + pmet_HMR_1148 [peroxisome] => 6-trans-LTB4 [peroxisome] + NADP+ [peroxisome]. (No1), encoded by DHRS4.
- 1.55183e-06 prot_P16152 [extracellular] + pmet_HMR_1148 [peroxisome] => 6-trans-LTB4 [peroxisome] + NADP+ [peroxisome]. (No2), encoded by CBR1.
- 1.55183e-06 prot_O75828 [extracellular] + pmet_HMR_1148 [peroxisome] => 6-trans-LTB4 [peroxisome] + NADP+ [peroxisome]. (No3), encoded by CBR3.
- 2.17865e-05 prot_P10635 [extracellular] + pmet_HMR_1149 [cytosol] => 6,7-dihydro-5-oxo-LTB4 [cytosol] + NADP+ [cytosol]. (No1), encoded by CYP2D6.
- 2.17865e-05 prot_P20815 [extracellular] + pmet_HMR_1149 [cytosol] => 6,7-dihydro-5-oxo-LTB4 [cytosol] + NADP+ [cytosol]. (No2), encoded by CYP3A5.
- 2.17865e-05 prot_P33260 [extracellular] + pmet_HMR_1149 [cytosol] => 6,7-dihydro-5-oxo-LTB4 [cytosol] + NADP+ [cytosol]. (No3), encoded by CYP2C18.
- 1.17702e-05 prot_P05181 [extracellular] + pmet_HMR_1149 [cytosol] => 6,7-dihydro-5-oxo-LTB4 [cytosol] + NADP+ [cytosol]. (No4), encoded by CYP2E1.
- 2.17865e-05 prot_P51589 [extracellular] + pmet_HMR_1149 [cytosol] => 6,7-dihydro-5-oxo-LTB4 [cytosol] + NADP+ [cytosol]. (No5), encoded by CYP2J2.
- 5.31632e-06 prot_P11511 [extracellular] + pmet_HMR_1149 [cytosol] => 6,7-dihydro-5-oxo-LTB4 [cytosol] + NADP+ [cytosol]. (No6), encoded by CYP19A1.
- 2.17865e-05 prot_Q16678 [extracellular] + pmet_HMR_1149 [cytosol] => 6,7-dihydro-5-oxo-LTB4 [cytosol] + NADP+ [cytosol]. (No7), encoded by CYP1B1.
- 1.17702e-05 prot_P11712 [extracellular] + pmet_HMR_1149 [cytosol] => 6,7-dihydro-5-oxo-LTB4 [cytosol] + NADP+ [cytosol]. (No8), encoded by CYP2C9.
- 2.17865e-05 prot_P10632 [extracellular] + pmet_HMR_1149 [cytosol] => 6,7-dihydro-5-oxo-LTB4 [cytosol] + NADP+ [cytosol]. (No9), encoded by CYP2C8.
- 2.17865e-05 prot_P04798 [extracellular] + pmet_HMR_1149 [cytosol] => 6,7-dihydro-5-oxo-LTB4 [cytosol] + NADP+ [cytosol]. (No10), encoded by CYP1A1.
- 2.17865e-05 prot_P05177 [extracellular] + pmet_HMR_1149 [cytosol] => 6,7-dihydro-5-oxo-LTB4 [cytosol] + NADP+ [cytosol]. (No11), encoded by CYP1A2.
- 2.17865e-05 prot_P13584 [extracellular] + pmet_HMR_1149 [cytosol] => 6,7-dihydro-5-oxo-LTB4 [cytosol] + NADP+ [cytosol]. (No12), encoded by CYP4B1.
- 2.17865e-05 prot_Q7Z449 [extracellular] + pmet_HMR_1149 [cytosol] => 6,7-dihydro-5-oxo-LTB4 [cytosol] + NADP+ [cytosol]. (No13), encoded by CYP2U1.
- 2.17865e-05 prot_P08684 [extracellular] + pmet_HMR_1149 [cytosol] => 6,7-dihydro-5-oxo-LTB4 [cytosol] + NADP+ [cytosol]. (No14), encoded by CYP3A4.
- 2.17865e-05 prot_P24462 [extracellular] + pmet_HMR_1149 [cytosol] => 6,7-dihydro-5-oxo-LTB4 [cytosol] + NADP+ [cytosol]. (No15), encoded by CYP3A7.
- 2.17865e-05 prot_Q96SQ9 [extracellular] + pmet_HMR_1149 [cytosol] => 6,7-dihydro-5-oxo-LTB4 [cytosol] + NADP+ [cytosol]. (No16), encoded by CYP2S1.
- 0.000606502 prot_Q9HBI6 [extracellular] + pmet_HMR_1149 [cytosol] => 6,7-dihydro-5-oxo-LTB4 [cytosol] + NADP+ [cytosol]. (No17), encoded by CYP4F11.
- 2.17865e-05 prot_Q86W10 [extracellular] + pmet_HMR_1149 [cytosol] => 6,7-dihydro-5-oxo-LTB4 [cytosol] + NADP+ [cytosol]. (No18), encoded by CYP4Z1.
- 2.17865e-05 prot_Q9HCS2 [extracellular] + pmet_HMR_1149 [cytosol] => 6,7-dihydro-5-oxo-LTB4 [cytosol] + NADP+ [cytosol]. (No19), encoded by CYP4F12.
- 2.17865e-05 prot_Q8N118 [extracellular] + pmet_HMR_1149 [cytosol] => 6,7-dihydro-5-oxo-LTB4 [cytosol] + NADP+ [cytosol]. (No20), encoded by CYP4X1.
- 2.17865e-05 prot_P98187 [extracellular] + pmet_HMR_1149 [cytosol] => 6,7-dihydro-5-oxo-LTB4 [cytosol] + NADP+ [cytosol]. (No21), encoded by CYP4F8.
- 1.17702e-05 prot_P20813 [extracellular] + pmet_HMR_1149 [cytosol] => 6,7-dihydro-5-oxo-LTB4 [cytosol] + NADP+ [cytosol]. (No22), encoded by CYP2B6.
- 2.17865e-05 prot_P24903 [extracellular] + pmet_HMR_1149 [cytosol] => 6,7-dihydro-5-oxo-LTB4 [cytosol] + NADP+ [cytosol]. (No23), encoded by CYP2F1.
- 2.17865e-05 prot_Q16696 [extracellular] + pmet_HMR_1149 [cytosol] => 6,7-dihydro-5-oxo-LTB4 [cytosol] + NADP+ [cytosol]. (No24), encoded by CYP2A13.
- 2.17865e-05 prot_P20853 [extracellular] + pmet_HMR_1149 [cytosol] => 6,7-dihydro-5-oxo-LTB4 [cytosol] + NADP+ [cytosol]. (No25), encoded by CYP2A7.
- 1.17702e-05 prot_P11509 [extracellular] + pmet_HMR_1149 [cytosol] => 6,7-dihydro-5-oxo-LTB4 [cytosol] + NADP+ [cytosol]. (No26), encoded by CYP2A6.
- 2.17865e-05 prot_P10635 [extracellular] + pmet_HMR_1150 [mitochondria] => 6,7-dihydro-5-oxo-LTB4 [mitochondria] + NADP+ [mitochondria]. (No1), encoded by CYP2D6.
- 2.17865e-05 prot_P20815 [extracellular] + pmet_HMR_1150 [mitochondria] => 6,7-dihydro-5-oxo-LTB4 [mitochondria] + NADP+ [mitochondria]. (No2), encoded by CYP3A5.
- 2.17865e-05 prot_P33260 [extracellular] + pmet_HMR_1150 [mitochondria] => 6,7-dihydro-5-oxo-LTB4 [mitochondria] + NADP+ [mitochondria]. (No3), encoded by CYP2C18.
- 1.17702e-05 prot_P05181 [extracellular] + pmet_HMR_1150 [mitochondria] => 6,7-dihydro-5-oxo-LTB4 [mitochondria] + NADP+ [mitochondria]. (No4), encoded by CYP2E1.
- 2.17865e-05 prot_P51589 [extracellular] + pmet_HMR_1150 [mitochondria] => 6,7-dihydro-5-oxo-LTB4 [mitochondria] + NADP+ [mitochondria]. (No5), encoded by CYP2J2.
- 5.31632e-06 prot_P11511 [extracellular] + pmet_HMR_1150 [mitochondria] => 6,7-dihydro-5-oxo-LTB4 [mitochondria] + NADP+ [mitochondria]. (No6), encoded by CYP19A1.
- 2.17865e-05 prot_Q16678 [extracellular] + pmet_HMR_1150 [mitochondria] => 6,7-dihydro-5-oxo-LTB4 [mitochondria] + NADP+ [mitochondria]. (No7), encoded by CYP1B1.
- 1.17702e-05 prot_P11712 [extracellular] + pmet_HMR_1150 [mitochondria] => 6,7-dihydro-5-oxo-LTB4 [mitochondria] + NADP+ [mitochondria]. (No8), encoded by CYP2C9.
- 2.17865e-05 prot_P10632 [extracellular] + pmet_HMR_1150 [mitochondria] => 6,7-dihydro-5-oxo-LTB4 [mitochondria] + NADP+ [mitochondria]. (No9), encoded by CYP2C8.
- 2.17865e-05 prot_P04798 [extracellular] + pmet_HMR_1150 [mitochondria] => 6,7-dihydro-5-oxo-LTB4 [mitochondria] + NADP+ [mitochondria]. (No10), encoded by CYP1A1.
- 2.17865e-05 prot_P05177 [extracellular] + pmet_HMR_1150 [mitochondria] => 6,7-dihydro-5-oxo-LTB4 [mitochondria] + NADP+ [mitochondria]. (No11), encoded by CYP1A2.
- 2.17865e-05 prot_P13584 [extracellular] + pmet_HMR_1150 [mitochondria] => 6,7-dihydro-5-oxo-LTB4 [mitochondria] + NADP+ [mitochondria]. (No12), encoded by CYP4B1.
- 2.17865e-05 prot_Q7Z449 [extracellular] + pmet_HMR_1150 [mitochondria] => 6,7-dihydro-5-oxo-LTB4 [mitochondria] + NADP+ [mitochondria]. (No13), encoded by CYP2U1.
- 2.17865e-05 prot_P08684 [extracellular] + pmet_HMR_1150 [mitochondria] => 6,7-dihydro-5-oxo-LTB4 [mitochondria] + NADP+ [mitochondria]. (No14), encoded by CYP3A4.
- 2.17865e-05 prot_P24462 [extracellular] + pmet_HMR_1150 [mitochondria] => 6,7-dihydro-5-oxo-LTB4 [mitochondria] + NADP+ [mitochondria]. (No15), encoded by CYP3A7.
- 2.17865e-05 prot_Q96SQ9 [extracellular] + pmet_HMR_1150 [mitochondria] => 6,7-dihydro-5-oxo-LTB4 [mitochondria] + NADP+ [mitochondria]. (No16), encoded by CYP2S1.
- 0.000606502 prot_Q9HBI6 [extracellular] + pmet_HMR_1150 [mitochondria] => 6,7-dihydro-5-oxo-LTB4 [mitochondria] + NADP+ [mitochondria]. (No17), encoded by CYP4F11.
- 2.17865e-05 prot_Q86W10 [extracellular] + pmet_HMR_1150 [mitochondria] => 6,7-dihydro-5-oxo-LTB4 [mitochondria] + NADP+ [mitochondria]. (No18), encoded by CYP4Z1.
- 2.17865e-05 prot_Q9HCS2 [extracellular] + pmet_HMR_1150 [mitochondria] => 6,7-dihydro-5-oxo-LTB4 [mitochondria] + NADP+ [mitochondria]. (No19), encoded by CYP4F12.
- 2.17865e-05 prot_Q8N118 [extracellular] + pmet_HMR_1150 [mitochondria] => 6,7-dihydro-5-oxo-LTB4 [mitochondria] + NADP+ [mitochondria]. (No20), encoded by CYP4X1.
- 2.17865e-05 prot_P98187 [extracellular] + pmet_HMR_1150 [mitochondria] => 6,7-dihydro-5-oxo-LTB4 [mitochondria] + NADP+ [mitochondria]. (No21), encoded by CYP4F8.
- 1.17702e-05 prot_P20813 [extracellular] + pmet_HMR_1150 [mitochondria] => 6,7-dihydro-5-oxo-LTB4 [mitochondria] + NADP+ [mitochondria]. (No22), encoded by CYP2B6.